# Cardiolipin Biosynthesis CL(10:0/a-13:0/i-15:0/a-17:0) (SMP0179486, PW181178)

Organism: Homo sapiens
Category: Metabolic

## Summary
Cardiolipin (CL) is an important component of the inner mitochondrial membrane where it constitutes about 20% of the total lipid composition. It is essential for the optimal function of numerous enzymes that are involved in mitochondrial energy metabolism (Wikipedia). Cardiolipin biosynthesis occurs mainly in the mitochondria, but there also exists an alternative synthesis route for CDP-diacylglycerol that takes place in the endoplasmic reticulum. This second route may supplement this pathway. All membrane-localized enzymes are coloured dark green in the image. First, dihydroxyacetone phosphate (or glycerone phosphate) from glycolysis is used by the cytosolic enzyme glycerol-3-phosphate dehydrogenase [NAD(+)] to synthesize sn-glycerol 3-phosphate. Second, the mitochondrial outer membrane enzyme glycerol-3-phosphate acyltransferase esterifies an acyl-group to the sn-1 position of sn-glycerol 3-phosphate to form 1-acyl-sn-glycerol 3-phosphate (lysophosphatidic acid or LPA). Third, the enzyme 1-acyl-sn-glycerol-3-phosphate acyltransferase converts LPA into phosphatidic acid (PA or 1,2-diacyl-sn-glycerol 3-phosphate) by esterifying an acyl-group to the sn-2 position of the glycerol backbone. PA is then transferred to the inner mitochondrial membrane to continue cardiolipin synthesis. Fourth, magnesium-dependent phosphatidate cytidylyltransferase catalyzes the conversion of PA into CDP-diacylglycerol. Fifth, CDP-diacylglycerol--glycerol-3-phosphate 3-phosphatidyltransferase synthesizes phosphatidylglycerophosphate (PGP). Sixth, phosphatidylglycerophosphatase and protein-tyrosine phosphatase dephosphorylates PGP to form phosphatidylglycerol (PG). Last, cardiolipin synthase catalyzes the synthesis of cardiolipin by transferring a phosphatidyl group from a second CDP-diacylglycerol to PG. It requires a divalent metal cation cofactor.

## Reactions among these elements
1. Dihydroxyacetone phosphate + NADH => Glycerol 3-phosphate + NAD; catalyst: Glycerol-3-phosphate dehydrogenase [NAD(+)], cytoplasmic (GPD1)
2. Decanoyl-CoA + Glycerol 3-phosphate => Coenzyme A + LysoPA(10:0/0:0); catalyst: Glycerol-3-phosphate acyltransferase (GPAM), glycerol-3-phosphate acyltransferase
3. LysoPA(10:0/0:0) + Anteisotridecanoyl-CoA => Coenzyme A + PA(10:0/a-13:0); catalyst: 1-Acyl-sn-glycerol-3-phosphate acyltransferase epsilon

## Proteins
Glycerol-3-phosphate dehydrogenase [NAD(+)], cytoplasmic (GPD1, P21695); 1-Acyl-sn-glycerol-3-phosphate acyltransferase epsilon (AGPAT5, Q9NUQ2); Phosphatidate cytidylyltransferase 2 (CDS2, O95674); CDP-diacylglycerol--glycerol-3-phosphate 3-phosphatidyltransferase, mitochondrial (PGS1, Q32NB8); Phosphatidylglycerophosphatase and protein-tyrosine phosphatase 1 (PTPMT1, Q8WUK0); Cardiolipin synthase (CRLS1, Q9UJA2); Glycerol-3-phosphate acyltransferase

## Genes in the diagram
GPAM

## Metabolites
Anteisotridecanoyl-CoA; CDP-DG(i-15:0/a-17:0); Coenzyme A; Cytidine monophosphate; Cytidine triphosphate; Decanoyl-CoA; Dihydroxyacetone phosphate; Glycerol 3-phosphate; Hydrogen Ion; LysoPA(10:0/0:0); NAD; NADH; PA(10:0/a-13:0); PG(16:0/16:0); Phosphate; Pyrophosphate; Water

## References
PMID 16678169, PMID 21173190, PMID 22409430, PMID 16460752, PMID 24549054, PMID 7772607, PMID 14702039, PMID 17974005